N-Glycan biosynthesis in Listeria monocytogenes La111
Subsystem of Path2Models BMID000000142253, a genome-scale metabolic model of Listeria monocytogenes La111. It holds 1 reaction and 1 gene.
The model assigns no subsystems; reactions are grouped by the KEGG pathway of their KEGG reaction, so a group may be only a fragment of its pathway. Arrows are two-way because the pipeline did not curate directions.

1. GDPmannose:dolichyl-phosphate O-beta-D-mannosyltransferase (MNXR59218_i), EC 2.4.1.83
   H(+) + GDP-alpha-D-mannose + Dolichyl phosphate <-> Dolichyl phosphate D-mannose + GDP(2-)  (intracellular)
   Genes: BN418_1135